De Novo Triacylglycerol Biosynthesis TG(15:0/24:0/18:0) (SMP0151480)

Organism: Bos taurus
Category: Metabolite Pathway / Metabolic
Propagated by homology from SMP0017077

Reactions among these elements
1. Dihydroxyacetone phosphate + NADH => Glycerol 3-phosphate + NAD; catalysed by Glycerol-3-phosphate dehydrogenase [NAD(+)], cytoplasmic (GPD1)
2. Pentadecanoyl-CoA + Glycerol 3-phosphate => Coenzyme A + LysoPA(15:0/0:0); catalysed by Glycerol-3-phosphate acyltransferase (GNPAT), glycerol-3-phosphate acyltransferase
3. LysoPA(15:0/0:0) + Tetracosanoyl-CoA   => Coenzyme A + PA(15:0/24:0); catalysed by 1-Acyl-sn-glycerol-3-phosphate acyltransferase (AGPAT1)
4. PA(15:0/24:0) + Water => DG(15:0/24:0/0:0) + Phosphate; catalysed by Phosphatidate phosphatase
5. DG(15:0/24:0/0:0) + Stearoyl-CoA => TG(15:0/24:0/18:0) + Coenzyme A; catalysed by Diacylglycerol O-acyltransferase

Proteins
Glycerol-3-phosphate dehydrogenase [NAD(+)], cytoplasmic (GPD1, Q5EA88)

Metabolites
Coenzyme A; DG(15:0/24:0/0:0); Dihydroxyacetone phosphate; Glycerol 3-phosphate; Hydrogen Ion; LysoPA(15:0/0:0); NAD; NADH; PA(15:0/24:0); Pentadecanoyl-CoA; Phosphate; Stearoyl-CoA; Tetracosanoyl-CoA  ; TG(15:0/24:0/18:0); Water

Description
A triglyceride (TG, triacylglycerol, TAG, or triacylglyceride) is an ester derived from glycerol and three fatty acids. Triglycerides are the main constituents of body fat in humans and other animals, as well as vegetable fat. They are also present in the blood to enable the bidirectional transference of adipose fat and blood glucose from the liver, and are a major component of human skin oils. (Wikipedia) De novo biosynthesis of triglycerides is also known as the phosphatidic acid pathway, and it is mainly associated with the liver and adipose tissue. All membrane-localized enzymes are coloured dark green in the image. First, dihydroxyacetone phosphate (or glycerone phosphate) from glycolysis is used by the cytosolic enzyme glycerol-3-phosphate dehydrogenase [NAD(+)] to synthesize sn-glycerol 3-phosphate. Second, the mitochondrial outer membrane enzyme glycerol-3-phosphate acyltransferase esterifies an acyl-group to the sn-1 position of sn-glycerol 3-phosphate to form 1-acyl-sn-glycerol 3-phosphate (lysophosphatidic acid or LPA). The next three steps are localized to the endoplasmic reticulum membrane. The enzyme 1-acyl-sn-glycerol-3-phosphate acyltransferase converts LPA into phosphatidic acid (1,2-diacyl-sn-glycerol 3-phosphate) by esterifying an acyl-group to the sn-2 position of the glycerol backbone. Next, magnesium-dependent phosphatidate phosphatase catalyzes the conversion of phosphatidic acid into diacylglycerol. Last, the enzyme diacylglycerol O-acyltransferase synthesizes triacylglycerol from diacylglycerol and a fatty acyl-CoA.

References
PMID 16305752, PMID 16276094, PMID 11860120, PMID 19393038, PMID 11827942, PMID 12077321